# Biosynthesis of secondary metabolites - Streptococcus pneumoniae SPNA45 (serotype 3) (part 1 of 2)
KEGG pathway snu01110
Organism: Streptococcus pneumoniae SPNA45 (serotype 3) (Prokaryotes > Bacteria > Bacilli > Streptococcus)
Derived from the reference map by orthology, which does not show that the pathway is active here.
Class: Pathway map

## Valine/isoleucine biosynthesis, pyruvate => valine / 2-oxobutanoate => isoleucine (module M00019, complete in this genome)
1. Pyruvate <=> (S)-2-Acetolactate. (S)-2-Acetolactate + CO2 <=> 2 Pyruvate (R00226, EC 2.2.1.6). Catalysed by acetolactate synthase I/II/III large subunit: alsS (SPNA45_01613); acetolactate synthase I/III small subunit: ilvH (SPNA45_01612).
2. (S)-2-Acetolactate <=> 3-Hydroxy-3-methyl-2-oxobutanoic acid (R05071, EC 1.1.1.86). Catalysed by ketol-acid reductoisomerase: ilvC (SPNA45_01611).
3. 3-Hydroxy-3-methyl-2-oxobutanoic acid <=> (R)-2,3-Dihydroxy-3-methylbutanoate. (R)-2,3-Dihydroxy-3-methylbutanoate + NADP+ <=> 3-Hydroxy-3-methyl-2-oxobutanoic acid + NADPH + H+ (R04440, EC 1.1.1.86). Catalysed by ketol-acid reductoisomerase: ilvC.
- Alternative to steps 2-3: (S)-2-Acetolactate => (R)-2,3-Dihydroxy-3-methylbutanoate. (R)-2,3-Dihydroxy-3-methylbutanoate + NADP+ <=> (S)-2-Acetolactate + NADPH + H+ (R04439, EC 1.1.1.86). Catalysed by ketol-acid reductoisomerase: ilvC.
4. (R)-2,3-Dihydroxy-3-methylbutanoate <=> 3-Methyl-2-oxobutanoic acid. (R)-2,3-Dihydroxy-3-methylbutanoate <=> 3-Methyl-2-oxobutanoic acid + H2O (R04441, EC 4.2.1.9). Catalysed by dihydroxy-acid dehydratase: ilvD (SPNA45_00082).
5. 3-Methyl-2-oxobutanoic acid <=> L-Valine. L-Valine + 2-Oxoglutarate <=> 3-Methyl-2-oxobutanoic acid + L-Glutamate (R01214, EC 2.6.1.42). Catalysed by branched-chain amino acid aminotransferase: SPNA45_01165.
6. New starting compound: 2-Oxobutanoate <=> (S)-2-Aceto-2-hydroxybutanoate. Pyruvate + 2-Oxobutanoate <=> (S)-2-Aceto-2-hydroxybutanoate + CO2 (R08648, EC 2.2.1.6). Catalysed by acetolactate synthase I/II/III large subunit: alsS; acetolactate synthase I/III small subunit: ilvH.
7. (S)-2-Aceto-2-hydroxybutanoate <=> (R)-3-Hydroxy-3-methyl-2-oxopentanoate (R05069, EC 1.1.1.86). Catalysed by ketol-acid reductoisomerase: ilvC.
8. (R)-3-Hydroxy-3-methyl-2-oxopentanoate <=> (R)-2,3-Dihydroxy-3-methylpentanoate. (R)-2,3-Dihydroxy-3-methylpentanoate + NADP+ <=> (R)-3-Hydroxy-3-methyl-2-oxopentanoate + NADPH + H+ (R05068, EC 1.1.1.86). Catalysed by ketol-acid reductoisomerase: ilvC.
9. (R)-2,3-Dihydroxy-3-methylpentanoate <=> (S)-3-Methyl-2-oxopentanoic acid. (R)-2,3-Dihydroxy-3-methylpentanoate <=> (S)-3-Methyl-2-oxopentanoic acid + H2O (R05070, EC 4.2.1.9). Catalysed by dihydroxy-acid dehydratase: ilvD.
10. (S)-3-Methyl-2-oxopentanoic acid <=> L-Isoleucine. L-Isoleucine + 2-Oxoglutarate <=> (S)-3-Methyl-2-oxopentanoic acid + L-Glutamate (R02199, EC 2.6.1.42). Catalysed by branched-chain amino acid aminotransferase: SPNA45_01165.

## Riboflavin biosynthesis, plants and bacteria, GTP => riboflavin/FMN/FAD (module M00125, complete in this genome)
1. GTP <=> 2,5-Diamino-6-(5-phospho-D-ribosylamino)pyrimidin-4(3H)-one. GTP + 4 H2O <=> Formate + 2,5-Diamino-6-(5-phospho-D-ribosylamino)pyrimidin-4(3H)-one + 2 Orthophosphate (R00425, EC 3.5.4.25). Catalysed by 3,4-dihydroxy 2-butanone 4-phosphate synthase / GTP cyclohydrolase II: ribA (SPNA45_01849).
2. 2,5-Diamino-6-(5-phospho-D-ribosylamino)pyrimidin-4(3H)-one <=> 5-Amino-6-(5'-phosphoribosylamino)uracil. 2,5-Diamino-6-(5-phospho-D-ribosylamino)pyrimidin-4(3H)-one + H2O <=> 5-Amino-6-(5'-phosphoribosylamino)uracil + Ammonia (R03459, EC 3.5.4.26). Catalysed by diaminohydroxyphosphoribosylaminopyrimidine deaminase / 5-amino-6-(5-phosphoribosylamino)uracil reductase: ribD (SPNA45_01847).
3. 5-Amino-6-(5'-phosphoribosylamino)uracil <=> 5-Amino-6-(5'-phospho-D-ribitylamino)uracil. 5-Amino-6-(5'-phospho-D-ribitylamino)uracil + NADP+ <=> 5-Amino-6-(5'-phosphoribosylamino)uracil + NADPH + H+ (R03458, EC 1.1.1.193). Catalysed by diaminohydroxyphosphoribosylaminopyrimidine deaminase / 5-amino-6-(5-phosphoribosylamino)uracil reductase: ribD.
4. 5-Amino-6-(5'-phospho-D-ribitylamino)uracil <=> 5-Amino-6-(1-D-ribitylamino)uracil. 5-Amino-6-(5'-phospho-D-ribitylamino)uracil + H2O <=> 5-Amino-6-(1-D-ribitylamino)uracil + Orthophosphate (R07280, EC 3.1.3.104). Catalysed by 5-amino-6-(5-phospho-D-ribitylamino)uracil phosphatase: SPNA45_01752.
5. New starting compound: D-Ribulose 5-phosphate <=> L-3,4-Dihydroxybutan-2-one 4-phosphate. D-Ribulose 5-phosphate <=> L-3,4-Dihydroxybutan-2-one 4-phosphate + Formate (R07281, EC 4.1.99.12). Catalysed by 3,4-dihydroxy 2-butanone 4-phosphate synthase / GTP cyclohydrolase II: ribA.
6. 5-Amino-6-(1-D-ribitylamino)uracil + L-3,4-Dihydroxybutan-2-one 4-phosphate <=> 6,7-Dimethyl-8-(D-ribityl)lumazine. 5-Amino-6-(1-D-ribitylamino)uracil + L-3,4-Dihydroxybutan-2-one 4-phosphate <=> 6,7-Dimethyl-8-(D-ribityl)lumazine + 2 H2O + Orthophosphate (R04457, EC 2.5.1.78). Catalysed by 6,7-dimethyl-8-ribityllumazine synthase: ribH (SPNA45_01850).
7. 6,7-Dimethyl-8-(D-ribityl)lumazine <=> Riboflavin. 2 6,7-Dimethyl-8-(D-ribityl)lumazine <=> Riboflavin + 5-Amino-6-(1-D-ribitylamino)uracil (R00066, EC 2.5.1.9). Catalysed by riboflavin synthase: ribE (SPNA45_01848).
8. Riboflavin <=> FMN. ATP + Riboflavin <=> ADP + FMN (R00549, EC 2.7.1.26). Catalysed by riboflavin kinase / FMN adenylyltransferase: rpmA (SPNA45_01401).
9. FMN <=> FAD. ATP + FMN <=> Diphosphate + FAD (R00161, EC 2.7.7.2). Catalysed by riboflavin kinase / FMN adenylyltransferase: rpmA.

## Tryptophan biosynthesis, chorismate => tryptophan (module M00023, complete in this genome)
1. Chorismate <=> Anthranilate. Chorismate + Ammonia <=> Anthranilate + Pyruvate + H2O (R00985, EC 4.1.3.27). Catalysed by anthranilate synthase component I: trpE (SPNA45_00427); anthranilate synthase component II: trpG (SPNA45_00428). Alternatively: Chorismate + L-Glutamine <=> Anthranilate + Pyruvate + L-Glutamate (R00986, EC 4.1.3.27). Catalysed by anthranilate synthase component I: trpE; anthranilate synthase component II: trpG.
2. Anthranilate <=> N-(5-Phospho-D-ribosyl)anthranilate. N-(5-Phospho-D-ribosyl)anthranilate + Diphosphate <=> Anthranilate + 5-Phospho-alpha-D-ribose 1-diphosphate (R01073, EC 2.4.2.18). Catalysed by anthranilate phosphoribosyltransferase: trpD (SPNA45_00429).
3. N-(5-Phospho-D-ribosyl)anthranilate <=> 1-(2-Carboxyphenylamino)-1-deoxy-D-ribulose 5-phosphate (R03509, EC 5.3.1.24). Catalysed by phosphoribosylanthranilate isomerase: trpF (SPNA45_00431).
4. 1-(2-Carboxyphenylamino)-1-deoxy-D-ribulose 5-phosphate <=> Indoleglycerol phosphate. 1-(2-Carboxyphenylamino)-1-deoxy-D-ribulose 5-phosphate <=> Indoleglycerol phosphate + CO2 + H2O (R03508, EC 4.1.1.48). Catalysed by indole-3-glycerol phosphate synthase: trpC (SPNA45_00430).
5. Indoleglycerol phosphate <=> L-Tryptophan. L-Serine + Indoleglycerol phosphate <=> L-Tryptophan + D-Glyceraldehyde 3-phosphate + H2O (R02722, EC 4.2.1.20). Catalysed by tryptophan synthase alpha chain: trpA (SPNA45_00433); tryptophan synthase beta chain: trpB (SPNA45_00432).

## Threonine biosynthesis, aspartate => homoserine => threonine (module M00018, complete in this genome)
1. L-Aspartate <=> 4-Phospho-L-aspartate. ATP + L-Aspartate <=> ADP + 4-Phospho-L-aspartate (R00480, EC 2.7.2.4). Catalysed by aspartate kinase: SPNA45_01640.
2. 4-Phospho-L-aspartate <=> L-Aspartate 4-semialdehyde. L-Aspartate 4-semialdehyde + Orthophosphate + NADP+ <=> 4-Phospho-L-aspartate + NADPH + H+ (R02291, EC 1.2.1.11). Catalysed by aspartate-semialdehyde dehydrogenase: asd (SPNA45_01310).
3. L-Aspartate 4-semialdehyde <=> L-Homoserine. L-Homoserine + NAD+ <=> L-Aspartate 4-semialdehyde + NADH + H+ (R01773, EC 1.1.1.3). Catalysed by homoserine dehydrogenase: hom (SPNA45_00841). Alternatively: L-Homoserine + NADP+ <=> L-Aspartate 4-semialdehyde + NADPH + H+ (R01775, EC 1.1.1.3). Catalysed by homoserine dehydrogenase: hom.
4. L-Homoserine <=> O-Phospho-L-homoserine. ATP + L-Homoserine <=> ADP + O-Phospho-L-homoserine (R01771, EC 2.7.1.39). Catalysed by homoserine kinase: thrB (SPNA45_00842), SPNA45_00843.
5. O-Phospho-L-homoserine <=> L-Threonine. O-Phospho-L-homoserine + H2O <=> L-Threonine + Orthophosphate (R01466, EC 4.2.3.1). Catalysed by threonine synthase: SPNA45_00155.

## C10-C20 isoprenoid biosynthesis, bacteria (module M00364, complete in this genome)
1. Dimethylallyl diphosphate + Isopentenyl diphosphate <=> Geranyl diphosphate. Dimethylallyl diphosphate + Isopentenyl diphosphate <=> Diphosphate + Geranyl diphosphate (R01658, EC 2.5.1.1). Catalysed by geranylgeranyl diphosphate synthase, type II: fps (SPNA45_00979).
2. Geranyl diphosphate + Isopentenyl diphosphate <=> trans,trans-Farnesyl diphosphate. Geranyl diphosphate + Isopentenyl diphosphate <=> Diphosphate + trans,trans-Farnesyl diphosphate (R02003, EC 2.5.1.10). Catalysed by geranylgeranyl diphosphate synthase, type II: fps.
3. trans,trans-Farnesyl diphosphate + Isopentenyl diphosphate <=> Geranylgeranyl diphosphate. trans,trans-Farnesyl diphosphate + Isopentenyl diphosphate <=> Diphosphate + Geranylgeranyl diphosphate (R02061, EC 2.5.1.29). Catalysed by geranylgeranyl diphosphate synthase, type II: fps.

## Cysteine biosynthesis, serine => cysteine (module M00021, complete in this genome)
1. L-Serine <=> O-Acetyl-L-serine. L-Serine + Acetyl-CoA <=> O-Acetyl-L-serine + CoA (R00586, EC 2.3.1.30). Catalysed by serine O-acetyltransferase: cysE (SPNA45_01510).
2. O-Acetyl-L-serine + Hydrogen sulfide <=> L-Cysteine. O-Acetyl-L-serine + Hydrogen sulfide <=> L-Cysteine + Acetate (R00897, EC 2.5.1.47). Catalysed by cysteine synthase: cysM (SPNA45_02063).

## Lysine biosynthesis, DAP aminotransferase pathway, aspartate => lysine (module M00527, partly present)
1. L-Aspartate <=> 4-Phospho-L-aspartate. Reaction R00480 (SPNA45_01640), as in step 1 of module M00018.
2. 4-Phospho-L-aspartate <=> L-Aspartate 4-semialdehyde. Reaction R02291 (asd), as in step 2 of module M00018.
3. L-Aspartate 4-semialdehyde <=> (2S,4S)-4-Hydroxy-2,3,4,5-tetrahydrodipicolinate. L-Aspartate 4-semialdehyde + Pyruvate <=> (2S,4S)-4-Hydroxy-2,3,4,5-tetrahydrodipicolinate + H2O (R10147, EC 4.3.3.7). Catalysed by 4-hydroxy-tetrahydrodipicolinate synthase: dapA (SPNA45_01311).
4. (2S,4S)-4-Hydroxy-2,3,4,5-tetrahydrodipicolinate <=> 2,3,4,5-Tetrahydrodipicolinate. 2,3,4,5-Tetrahydrodipicolinate + NAD+ + H2O <=> (2S,4S)-4-Hydroxy-2,3,4,5-tetrahydrodipicolinate + NADH + H+ (R04198, EC 1.17.1.8). Catalysed by 4-hydroxy-tetrahydrodipicolinate reductase: dapB (SPNA45_00664). Alternatively: 2,3,4,5-Tetrahydrodipicolinate + NADP+ + H2O <=> (2S,4S)-4-Hydroxy-2,3,4,5-tetrahydrodipicolinate + NADPH + H+ (R04199, EC 1.17.1.8). Catalysed by 4-hydroxy-tetrahydrodipicolinate reductase: dapB.
5. 2,3,4,5-Tetrahydrodipicolinate <=> LL-2,6-Diaminoheptanedioate. Reaction R07613. No gene is listed for this step.
6. LL-2,6-Diaminoheptanedioate <=> meso-2,6-Diaminoheptanedioate. Reaction R02735. No gene is listed for this step.
7. meso-2,6-Diaminoheptanedioate <=> L-Lysine. meso-2,6-Diaminoheptanedioate <=> L-Lysine + CO2 (R00451, EC 4.1.1.20). Catalysed by diaminopimelate decarboxylase: SPNA45_00240.

## Shikimate pathway, phosphoenolpyruvate + erythrose-4P => chorismate (module M00022, partly present)
1. Phosphoenolpyruvate + D-Erythrose 4-phosphate <=> 2-Dehydro-3-deoxy-D-arabino-heptonate 7-phosphate. Phosphoenolpyruvate + D-Erythrose 4-phosphate + H2O <=> 2-Dehydro-3-deoxy-D-arabino-heptonate 7-phosphate + Orthophosphate (R01826, EC 2.5.1.54). Catalysed by 3-deoxy-7-phosphoheptulonate synthase: aroF1 (SPNA45_00542), aroF (SPNA45_00543).
2. 2-Dehydro-3-deoxy-D-arabino-heptonate 7-phosphate <=> 3-Dehydroquinate. 2-Dehydro-3-deoxy-D-arabino-heptonate 7-phosphate <=> 3-Dehydroquinate + Orthophosphate (R03083, EC 4.2.3.4). Catalysed by 3-dehydroquinate synthase: aroB (SPNA45_00827).
3. 3-Dehydroquinate <=> 3-Dehydroshikimate. 3-Dehydroquinate <=> 3-Dehydroshikimate + H2O (R03084, EC 4.2.1.10). Catalysed by 3-dehydroquinate dehydratase I: aroD (SPNA45_00825).
4. 3-Dehydroshikimate <=> Shikimate. Reaction R02413. No gene is listed for this step.
5. Shikimate <=> Shikimate 3-phosphate. ATP + Shikimate <=> ADP + Shikimate 3-phosphate (R02412, EC 2.7.1.71). Catalysed by shikimate kinase: aroK (SPNA45_00832).
6. Shikimate 3-phosphate <=> 5-O-(1-Carboxyvinyl)-3-phosphoshikimate. Phosphoenolpyruvate + Shikimate 3-phosphate <=> Orthophosphate + 5-O-(1-Carboxyvinyl)-3-phosphoshikimate (R03460, EC 2.5.1.19). Catalysed by 3-phosphoshikimate 1-carboxyvinyltransferase: aroA (SPNA45_00831).
7. 5-O-(1-Carboxyvinyl)-3-phosphoshikimate <=> Chorismate. 5-O-(1-Carboxyvinyl)-3-phosphoshikimate <=> Chorismate + Orthophosphate (R01714, EC 4.2.3.5). Catalysed by chorismate synthase: aroF (SPNA45_00828).

## C5 isoprenoid biosynthesis, mevalonate pathway (module M00095, partly present)
1. Acetyl-CoA <=> Acetoacetyl-CoA. Reaction R00238. No gene is listed for this step.
2. Acetoacetyl-CoA + Acetyl-CoA <=> (S)-3-Hydroxy-3-methylglutaryl-CoA. (S)-3-Hydroxy-3-methylglutaryl-CoA + CoA <=> Acetyl-CoA + H2O + Acetoacetyl-CoA (R01978, EC 2.3.3.10). Catalysed by hydroxymethylglutaryl-CoA synthase: mvaS (SPNA45_00516).
3. (S)-3-Hydroxy-3-methylglutaryl-CoA <=> (R)-Mevalonate. Reaction R02082. No gene is listed for this step.
4. (R)-Mevalonate <=> (R)-5-Phosphomevalonate. ATP + (R)-Mevalonate <=> ADP + (R)-5-Phosphomevalonate (R02245, EC 2.7.1.36). Catalysed by mevalonate kinase: SPNA45_01669.
5. (R)-5-Phosphomevalonate <=> (R)-5-Diphosphomevalonate. ATP + (R)-5-Phosphomevalonate <=> ADP + (R)-5-Diphosphomevalonate (R03245, EC 2.7.4.2). Catalysed by phosphomevalonate kinase: SPNA45_01667.
6. (R)-5-Diphosphomevalonate <=> Isopentenyl diphosphate. ATP + (R)-5-Diphosphomevalonate <=> ADP + Orthophosphate + Isopentenyl diphosphate + CO2 (R01121, EC 4.1.1.33). Catalysed by diphosphomevalonate decarboxylase: SPNA45_01668.
7. Isopentenyl diphosphate <=> Dimethylallyl diphosphate (R01123, EC 5.3.3.2). Catalysed by isopentenyl-diphosphate Delta-isomerase: SPNA45_01666.

## Leucine biosynthesis, 2-oxoisovalerate => 2-oxoisocaproate (module M00432, partly present)
1. 3-Methyl-2-oxobutanoic acid + Acetyl-CoA <=> alpha-Isopropylmalate. alpha-Isopropylmalate + CoA <=> Acetyl-CoA + 3-Methyl-2-oxobutanoic acid + H2O (R01213, EC 2.3.3.13). Catalysed by 2-isopropylmalate synthase: leuA (SPNA45_00924).
2. alpha-Isopropylmalate <=> (2R,3S)-3-Isopropylmalate. alpha-Isopropylmalate <=> 2-Isopropylmaleate + H2O (R03968, EC 4.2.1.33). Catalysed by 3-isopropylmalate/(R)-2-methylmalate dehydratase small subunit: SPNA45_00927. Then: (2R,3S)-3-Isopropylmalate <=> 2-Isopropylmaleate + H2O (R04001, EC 4.2.1.33). Catalysed by 3-isopropylmalate/(R)-2-methylmalate dehydratase small subunit: SPNA45_00927.
3. (2R,3S)-3-Isopropylmalate => 4-Methyl-2-oxopentanoate. (2R,3S)-3-Isopropylmalate + NAD+ <=> (2S)-2-Isopropyl-3-oxosuccinate + NADH + H+ (R04426, EC 1.1.1.85). Catalysed by 3-isopropylmalate dehydrogenase: leuB (SPNA45_00925). Then: 4-Methyl-2-oxopentanoate + CO2 <=> (2S)-2-Isopropyl-3-oxosuccinate (R01652). Non-enzymatic.

## Trehalose biosynthesis, D-glucose-1P => trehalose (module M00565, partly present)
1. D-Glucose 1-phosphate <=> ADP-glucose. ATP + D-Glucose 1-phosphate <=> Diphosphate + ADP-glucose (R00948, EC 2.7.7.27). Catalysed by glucose-1-phosphate adenylyltransferase: glgC (SPNA45_01413), SPNA45_01414.
2. ADP-glucose <=> Amylose. ADP-glucose + Amylose <=> ADP + Amylose (R02421, EC 2.4.1.21). Catalysed by starch synthase: glgA (SPNA45_01415).
3. Amylose <=> Starch (R02110, EC 2.4.1.18). Catalysed by 1,4-alpha-glucan branching enzyme: glgB (SPNA45_01412).
4. Starch <=> Maltodextrin. Reaction R11261. No gene is listed for this step.
5. Maltodextrin <=> 1-alpha-D-[(1->4)-alpha-D-Glucosyl](n-1)-alpha-D-glucopyranoside. Reaction R01824. No gene is listed for this step.
6. 1-alpha-D-[(1->4)-alpha-D-Glucosyl](n-1)-alpha-D-glucopyranoside <=> alpha,alpha-Trehalose. Reaction R11256. No gene is listed for this step.

## Ornithine-ammonia cycle (module M00978, partly present)
1. Ammonia <=> L-Glutamine. ATP + L-Glutamate + Ammonia <=> ADP + Orthophosphate + L-Glutamine (R00253, EC 6.3.1.2). Catalysed by glutamine synthetase: glnA (SPNA45_01576).
2. L-Glutamine <=> Carbamoyl phosphate. 2 ATP + L-Glutamine + HCO3- + H2O <=> 2 ADP + Orthophosphate + L-Glutamate + Carbamoyl phosphate (R00575, EC 6.3.5.5). Catalysed by carbamoyl-phosphate synthase large subunit: carB (SPNA45_00909); carbamoyl-phosphate synthase small subunit: carA (SPNA45_00908).
3. Carbamoyl phosphate <=> L-Citrulline. Carbamoyl phosphate + L-Ornithine <=> Orthophosphate + L-Citrulline (R01398, EC 2.1.3.3). Catalysed by ornithine carbamoyltransferase: arcB (SPNA45_02003).
4. L-Citrulline <=> N-(L-Arginino)succinate. Reaction R01954. No gene is listed for this step.
5. N-(L-Arginino)succinate <=> L-Arginine. Reaction R01086. No gene is listed for this step.
6. L-Arginine <=> CO2 + Ammonia. Reaction R13308. No gene is listed for this step.

## Phenylalanine biosynthesis, chorismate => phenylpyruvate => phenylalanine (module M00024, partly present)
1. Chorismate <=> Prephenate (R01715, EC 5.4.99.5). Catalysed by chorismate mutase: SPNA45_00888.
2. Prephenate <=> Phenylpyruvate. Prephenate <=> Phenylpyruvate + H2O + CO2 (R01373, EC 4.2.1.51). Catalysed by prephenate dehydratase: pheA (SPNA45_00833).
3. Phenylpyruvate <=> L-Phenylalanine. Reaction R00694. No gene is listed for this step.

## Further reactions
- (S)-3-Hydroxy-3-methylglutaryl-CoA <=> (R)-Mevalonate. (R)-Mevalonate + CoA + 2 NAD+ <=> (S)-3-Hydroxy-3-methylglutaryl-CoA + 2 NADH + 2 H+ (R02081, EC 1.1.1.88). Catalysed by hydroxymethylglutaryl-CoA reductase: mvaA (SPNA45_00517).
- Protoporphyrin <=> Heme. Protoporphyrin + Fe2+ <=> Heme + 2 H+ (R00310, EC 4.98.1.1). Catalysed by protoporphyrin/coproporphyrin ferrochelatase: hemH (SPNA45_01306).
- 2-Phosphoglycolate <=> Glycolate. 2-Phosphoglycolate + H2O <=> Glycolate + Orthophosphate (R01334, EC 3.1.3.18). Catalysed by phosphoglycolate phosphatase: SPNA45_01935.
- Glycine <=> L-Serine. 5,10-Methylenetetrahydrofolate + Glycine + H2O <=> Tetrahydrofolate + L-Serine (R00945, EC 2.1.2.1). Catalysed by glycine hydroxymethyltransferase: glyA (SPNA45_01319).
- Glycine <=> Ammonia. Glycine + Tetrahydrofolate + NAD+ <=> 5,10-Methylenetetrahydrofolate + Ammonia + CO2 + NADH + H+ (R01221, EC 1.4.1.27). Catalysed by dihydrolipoyl dehydrogenase: acoL (SPNA45_01431).
- D-Fructose 6-phosphate <=> D-Mannose 6-phosphate. D-Mannose 6-phosphate <=> D-Fructose 6-phosphate (R00772, EC 5.3.1.8). Catalysed by mannose-6-phosphate isomerase: pmi (SPNA45_01065).
- Anthraniloyl-CoA <=> 2-Methylquinolin-4-ol. Anthraniloyl-CoA + 2 Malonyl-CoA <=> 2-Methylquinolin-4-ol + 3 CO2 + 3 CoA (R12049, EC 2.3.1.-). Catalysed by acyl carrier protein: acpP (SPNA45_01636), SPNA45_01987.
- Indoleglycerol phosphate <=> Indole. Indoleglycerol phosphate <=> Indole + D-Glyceraldehyde 3-phosphate (R02340, EC 4.2.1.20). Catalysed by tryptophan synthase alpha chain: trpA; tryptophan synthase beta chain: trpB.
- L-Methionine <=> S-Adenosyl-L-methionine. Orthophosphate + Diphosphate + S-Adenosyl-L-methionine <=> ATP + L-Methionine + H2O (R00177, EC 2.5.1.6). Catalysed by S-adenosylmethionine synthetase: metK (SPNA45_01087).
- L-Arogenate <=> L-Phenylalanine. L-Arogenate <=> L-Phenylalanine + H2O + CO2 (R00691, EC 4.2.1.51). Catalysed by prephenate dehydratase: pheA.
- trans,trans-Farnesyl diphosphate <=> di-trans,poly-cis-Undecaprenyl diphosphate. trans,trans-Farnesyl diphosphate + 8 Isopentenyl diphosphate <=> di-trans,poly-cis-Undecaprenyl diphosphate + 8 Diphosphate (R06447, EC 2.5.1.31). Catalysed by undecaprenyl diphosphate synthase: SPNA45_01774.
- Acyl-carrier protein + Malonyl-CoA <=> Malonyl-[acyl-carrier protein]. Malonyl-CoA + Acyl-carrier protein <=> CoA + Malonyl-[acyl-carrier protein] (R01626, EC 2.3.1.39). Catalysed by [acyl-carrier-protein] S-malonyltransferase: fabD (SPNA45_01634).
- Acetyl-CoA <=> Malonyl-CoA. ATP + Acetyl-CoA + HCO3- <=> ADP + Orthophosphate + Malonyl-CoA (R00742, EC 6.4.1.2). Catalysed by acetyl-CoA carboxylase, biotin carboxylase subunit: accC (SPNA45_01629); acetyl-CoA carboxylase carboxyl transferase subunit alpha: accA (SPNA45_01627); acetyl-CoA carboxylase carboxyl transferase subunit beta: accD (SPNA45_01628); acetyl-CoA carboxylase biotin carboxyl carrier protein: fabE (SPNA45_01631).
- Malonyl-CoA <=> Dodecanoyl-[acyl-carrier protein]. Malonyl-CoA + Acetyl-CoA <=> Dodecanoyl-[acyl-carrier protein] (R11671). Catalysed by 3-oxoacyl-[acyl-carrier protein] reductase: SPNA45_01116, fabG (SPNA45_01633); [acyl-carrier-protein] S-malonyltransferase: fabD.
- Pyruvate <=> Phosphoenolpyruvate. ATP + Pyruvate <=> ADP + Phosphoenolpyruvate (R00200, EC 2.7.1.40). Catalysed by pyruvate kinase: pyk (SPNA45_01200).
- Pyruvate <=> Acetyl-CoA. Pyruvate + CoA + NAD+ <=> Acetyl-CoA + CO2 + NADH + H+ (R00209, EC 1.2.1.104). Catalysed by pyruvate dehydrogenase E1 component subunit alpha: pdhA (SPNA45_01434); pyruvate dehydrogenase E1 component subunit beta: pdhB (SPNA45_01433); dihydrolipoyl dehydrogenase: acoL; pyruvate dehydrogenase E2 component (dihydrolipoyllysine-residue acetyltransferase): acoC (SPNA45_01432).
- Dimethylallyl diphosphate <=> tRNA containing 6-isopentenyladenosine. Dimethylallyl diphosphate + tRNA adenine <=> Diphosphate + tRNA containing 6-isopentenyladenosine (R01122, EC 2.5.1.75). Catalysed by tRNA dimethylallyltransferase: miaA (SPNA45_01012).
- (S)-2-Acetolactate <=> (R)-Acetoin. (S)-2-Acetolactate <=> (R)-Acetoin + CO2 (R02948, EC 4.1.1.5). Catalysed by acetolactate decarboxylase: aldB (SPNA45_00812).
- L-Valine <=> 3-Methyl-2-oxobutanoic acid. L-Valine + Pyruvate <=> 3-Methyl-2-oxobutanoic acid + L-Alanine (R01215, EC 2.6.1.66). Catalysed by alanine-synthesizing transaminase: SPNA45_00226.
- 2-Oxoglutarate <=> Succinyl-CoA. 2-Oxoglutarate + CoA + NAD+ <=> Succinyl-CoA + CO2 + NADH + H+ (R08549, EC 1.2.1.105). Catalysed by dihydrolipoyl dehydrogenase: acoL.
